# Nucleotide metabolism - Acidithiobacillus thiooxidans
KEGG pathway atx01232
Organism: Acidithiobacillus thiooxidans (Prokaryotes > Bacteria > other Pseudomonadota > Acidithiobacillus)
The steps and any description are KEGG's general ones. This genome's genes are matched to them by orthology.
Class: Pathway map

## Deoxyribonucleotide biosynthesis, ADP/GDP/CDP/UDP => dATP/dGTP/dCTP/dUTP (module M00053, complete in this genome)
1. ADP => dADP. dADP + Thioredoxin disulfide + H2O <=> Thioredoxin + ADP (R02017, EC 1.17.4.1). Catalysed by ribonucleoside-diphosphate reductase alpha chain: nrdA (GCD22_00561), nrdA (GCD22_01973); ribonucleoside-diphosphate reductase beta chain: nrdB (GCD22_00560), nrdB (GCD22_01948).
2. dADP <=> dATP. ATP + dADP <=> ADP + dATP (R01137, EC 2.7.4.6). Catalysed by nucleoside-diphosphate kinase: ndk (GCD22_01126).
3. New starting compound: GDP => dGDP. dGDP + Thioredoxin disulfide + H2O <=> GDP + Thioredoxin (R02019, EC 1.17.4.1). Catalysed by ribonucleoside-diphosphate reductase alpha chain: nrdA; ribonucleoside-diphosphate reductase beta chain: nrdB.
4. dGDP <=> dGTP. ATP + dGDP <=> ADP + dGTP (R01857, EC 2.7.4.6). Catalysed by nucleoside-diphosphate kinase: ndk.
5. New starting compound: CDP => dCDP. dCDP + Thioredoxin disulfide + H2O <=> Thioredoxin + CDP (R02024, EC 1.17.4.1). Catalysed by ribonucleoside-diphosphate reductase alpha chain: nrdA; ribonucleoside-diphosphate reductase beta chain: nrdB.
6. dCDP <=> dCTP. ATP + dCDP <=> ADP + dCTP (R02326, EC 2.7.4.6). Catalysed by nucleoside-diphosphate kinase: ndk.
7. New starting compound: UDP <=> dUDP. dUDP + Thioredoxin disulfide + H2O <=> Thioredoxin + UDP (R02018, EC 1.17.4.1). Catalysed by ribonucleoside-diphosphate reductase alpha chain: nrdA; ribonucleoside-diphosphate reductase beta chain: nrdB.
8. dUDP <=> dUTP. ATP + dUDP <=> ADP + dUTP (R02331, EC 2.7.4.6). Catalysed by nucleoside-diphosphate kinase: ndk.

## Pyrimidine deoxyribonucleotide biosynthesis, UDP => dTTP (module M00938, complete in this genome)
1. UDP <=> dUDP. Reaction R02018 (nrdA, nrdB), as in step 7 of module M00053.
2. dUDP <=> dUTP. Reaction R02331 (ndk), as in step 8 of module M00053.
3. dUTP => dUMP. dUTP + H2O <=> dUMP + Diphosphate (R02100, EC 3.6.1.23). Catalysed by dUTP diphosphatase: dut (GCD22_00439).
4. dUMP => dTMP. 5,10-Methylenetetrahydrofolate + dUMP + NADPH + H+ <=> Tetrahydrofolate + dTMP + NADP+ (R06613, EC 2.1.1.148). Catalysed by thymidylate synthase (FAD): thyX (GCD22_02972).
5. dTMP => dTDP. ATP + dTMP <=> ADP + dTDP (R02094, EC 2.7.4.9). Catalysed by dTMP kinase: tmk (GCD22_01067).
6. dTDP <=> dTTP. ATP + dTDP <=> ADP + dTTP (R02093, EC 2.7.4.6). Catalysed by nucleoside-diphosphate kinase: ndk.

## Guanine ribonucleotide biosynthesis, IMP => GDP,GTP (module M00050, complete in this genome)
1. IMP => Xanthosine 5'-phosphate. IMP + NAD+ + H2O <=> Xanthosine 5'-phosphate + NADH + H+ (R01130, EC 1.1.1.205). Catalysed by IMP dehydrogenase: guaB (GCD22_01167).
2. Xanthosine 5'-phosphate => GMP. ATP + Xanthosine 5'-phosphate + Ammonia <=> AMP + Diphosphate + GMP (R01230, EC 6.3.5.2). Catalysed by GMP synthase (glutamine-hydrolysing): guaA (GCD22_01168), GCD22_03119. Alternatively: ATP + Xanthosine 5'-phosphate + L-Glutamine + H2O <=> AMP + Diphosphate + GMP + L-Glutamate (R01231, EC 6.3.5.2). Catalysed by GMP synthase (glutamine-hydrolysing): guaA, GCD22_03119.
3. GMP <=> GDP. ATP + GMP <=> ADP + GDP (R00332, EC 2.7.4.8). Catalysed by guanylate kinase: gmk (GCD22_02776).
4. GDP <=> GTP. ATP + GDP <=> ADP + GTP (R00330, EC 2.7.4.6). Catalysed by nucleoside-diphosphate kinase: ndk.

## Pyrimidine ribonucleotide biosynthesis, UMP => UDP/UTP,CDP/CTP (module M00052, complete in this genome)
1. UMP <=> UDP. ATP + UMP <=> ADP + UDP (R00158, EC 2.7.4.22). Catalysed by uridylate kinase: pyrH (GCD22_02134).
2. UDP <=> UTP. ATP + UDP <=> ADP + UTP (R00156, EC 2.7.4.6). Catalysed by nucleoside-diphosphate kinase: ndk.
3. UTP => CTP. ATP + UTP + Ammonia <=> ADP + Orthophosphate + CTP (R00571, EC 6.3.4.2). Catalysed by CTP synthase: pyrG (GCD22_02945). Alternatively: ATP + UTP + L-Glutamine + H2O <=> ADP + Orthophosphate + CTP + L-Glutamate (R00573, EC 6.3.4.2). Catalysed by CTP synthase: pyrG.
4. CTP <=> CDP. ATP + CDP <=> ADP + CTP (R00570, EC 2.7.4.6). Catalysed by nucleoside-diphosphate kinase: ndk.

## Adenine ribonucleotide biosynthesis, IMP => ADP,ATP (module M00049, complete in this genome)
1. IMP => N6-(1,2-Dicarboxyethyl)-AMP. GTP + IMP + L-Aspartate <=> GDP + Orthophosphate + N6-(1,2-Dicarboxyethyl)-AMP (R01135, EC 6.3.4.4). Catalysed by adenylosuccinate synthase: purA (GCD22_00997).
2. N6-(1,2-Dicarboxyethyl)-AMP => AMP. N6-(1,2-Dicarboxyethyl)-AMP <=> Fumarate + AMP (R01083, EC 4.3.2.2). Catalysed by adenylosuccinate lyase: purB (GCD22_03072).
3. AMP <=> ADP. ATP + AMP <=> 2 ADP (R00127, EC 2.7.4.3). Catalysed by adenylate kinase: adk (GCD22_00431).
4. ADP <=> ATP. ATP + NDP <=> ADP + Nucleoside triphosphate (R00331, EC 2.7.4.6). Catalysed by nucleoside-diphosphate kinase: ndk.

## Adenine ribonucleotide degradation, AMP => Urate (module M00958, partly present)
1. AMP => IMP. Reaction R00181. No gene is listed for this step.
2. IMP => Inosine. IMP + H2O <=> Inosine + Orthophosphate (R01126, EC 3.1.3.5). Catalysed by 5'-nucleotidase: GCD22_01611; 5'/3'-nucleotidase: surE (GCD22_03272).
3. From the substrate of step 1: AMP => Adenosine. AMP + H2O <=> Adenosine + Orthophosphate (R00183, EC 3.1.3.5). Catalysed by 5'-nucleotidase: GCD22_01611; 5'/3'-nucleotidase: surE.
4. Adenosine => Inosine. Adenosine + H2O <=> Inosine + Ammonia (R01560, EC 3.5.4.4). Catalysed by purine-nucleoside/S-methyl-5'-thioadenosine phosphorylase / adenosine deaminase: GCD22_00524.
5. Inosine <=> Hypoxanthine. Inosine + Orthophosphate <=> Hypoxanthine + alpha-D-Ribose 1-phosphate (R01863, EC 2.4.2.1). Catalysed by purine-nucleoside/S-methyl-5'-thioadenosine phosphorylase / adenosine deaminase: GCD22_00524.
6. Hypoxanthine => Xanthine. Reaction R01768 or R01769. No gene is listed for this step.
7. Xanthine => Urate. Reaction R02103 or R02107. No gene is listed for this step.

## Guanine ribonucleotide degradation, GMP => Urate (module M00959, partly present)
1. GMP => Guanosine. GMP + H2O <=> Guanosine + Orthophosphate (R01227, EC 3.1.3.5). Catalysed by 5'-nucleotidase: GCD22_01611; 5'/3'-nucleotidase: surE.
2. Guanosine <=> Guanine. Guanosine + Orthophosphate <=> Guanine + alpha-D-Ribose 1-phosphate (R02147, EC 2.4.2.1). Catalysed by purine-nucleoside/S-methyl-5'-thioadenosine phosphorylase / adenosine deaminase: GCD22_00524.
3. Guanine => Xanthine. Reaction R01676. No gene is listed for this step.
4. Xanthine => Urate. Reaction R02103 or R02107. No gene is listed for this step.

## Further reactions
Adenine <=> AMP. AMP + Diphosphate <=> Adenine + 5-Phospho-alpha-D-ribose 1-diphosphate (R00190, EC 2.4.2.7). Catalysed by adenine phosphoribosyltransferase: hpt (GCD22_00908).
Hypoxanthine => IMP. IMP + Diphosphate <=> Hypoxanthine + 5-Phospho-alpha-D-ribose 1-diphosphate (R01132, EC 2.4.2.8). Catalysed by hypoxanthine phosphoribosyltransferase: hpt (GCD22_00447).
dGMP => Deoxyguanosine. dGMP + H2O <=> Deoxyguanosine + Orthophosphate (R01968, EC 3.1.3.5). Catalysed by 5'-nucleotidase: GCD22_01611; 5'/3'-nucleotidase: surE.
Guanine => GMP. GMP + Diphosphate <=> Guanine + 5-Phospho-alpha-D-ribose 1-diphosphate (R01229, EC 2.4.2.8). Catalysed by hypoxanthine phosphoribosyltransferase: hpt.
dGMP <=> dGDP. ATP + dGMP <=> ADP + dGDP (R02090, EC 2.7.4.8). Catalysed by guanylate kinase: gmk.
Uracil => UMP. UMP + Diphosphate <=> Uracil + 5-Phospho-alpha-D-ribose 1-diphosphate (R00966, EC 2.4.2.9). Catalysed by pyrimidine operon attenuation protein / uracil phosphoribosyltransferase: pyrR (GCD22_00174).
UMP => Uridine. UMP + H2O <=> Uridine + Orthophosphate (R00963, EC 3.1.3.5). Catalysed by 5'-nucleotidase: GCD22_01611; 5'/3'-nucleotidase: surE.
CMP => Cytidine. CMP + H2O <=> Cytidine + Orthophosphate (R00511, EC 3.1.3.5). Catalysed by 5'-nucleotidase: GCD22_01611; 5'/3'-nucleotidase: surE.
CMP <=> CDP. ATP + CMP <=> ADP + CDP (R00512, EC 2.7.4.25). Catalysed by CMP/dCMP kinase: cmk (GCD22_02429).
dUMP => dUDP. ATP + dUMP <=> ADP + dUDP (R02098, EC 2.7.4.9). Catalysed by dTMP kinase: tmk.
dUMP => Deoxyuridine. dUMP + H2O <=> Deoxyuridine + Orthophosphate (R02102, EC 3.1.3.5). Catalysed by 5'-nucleotidase: GCD22_01611; 5'/3'-nucleotidase: surE.
dCMP => Deoxycytidine. dCMP + H2O <=> Deoxycytidine + Orthophosphate (R01664, EC 3.1.3.5). Catalysed by 5'-nucleotidase: GCD22_01611; 5'/3'-nucleotidase: surE.
dCMP <=> dCDP. ATP + dCMP <=> ADP + dCDP (R01665, EC 2.7.4.25). Catalysed by CMP/dCMP kinase: cmk.
dCTP => dUTP. dCTP + H2O <=> dUTP + Ammonia (R02325, EC 3.5.4.13). Catalysed by dCTP deaminase: dcd (GCD22_03295).
dTMP => Thymidine. dTMP + H2O <=> Thymidine + Orthophosphate (R01569, EC 3.1.3.5). Catalysed by 5'-nucleotidase: GCD22_01611; 5'/3'-nucleotidase: surE.
Adenosine <=> AMP. ATP + Adenosine <=> ADP + AMP (R00185, EC 2.7.1.20). Catalysed by adenosine kinase: adoK (GCD22_03221).
Adenosine <=> Adenine. Adenosine + Orthophosphate <=> Adenine + alpha-D-Ribose 1-phosphate (R01561, EC 2.4.2.1). Catalysed by purine-nucleoside/S-methyl-5'-thioadenosine phosphorylase / adenosine deaminase: GCD22_00524.
Xanthine => Xanthosine 5'-phosphate. Xanthosine 5'-phosphate + Diphosphate <=> Xanthine + 5-Phospho-alpha-D-ribose 1-diphosphate (R02142, EC 2.4.2.8). Catalysed by hypoxanthine phosphoribosyltransferase: hpt.
Xanthosine 5'-phosphate => Xanthosine. Xanthosine 5'-phosphate + H2O <=> Xanthosine + Orthophosphate (R02719, EC 3.1.3.5). Catalysed by 5'-nucleotidase: GCD22_01611; 5'/3'-nucleotidase: surE.
XTP => Xanthosine 5'-phosphate. XTP + H2O <=> Xanthosine 5'-phosphate + Diphosphate (R02720, EC 3.6.1.66). Catalysed by XTP/dITP diphosphohydrolase: rdgB (GCD22_00970).
dIDP <=> dITP. ATP + dIDP <=> ADP + dITP (R03530, EC 2.7.4.6). Catalysed by nucleoside-diphosphate kinase: ndk.
dITP => 2'-Deoxyinosine 5'-phosphate. dITP + H2O <=> 2'-Deoxyinosine 5'-phosphate + Diphosphate (R03531, EC 3.6.1.66). Catalysed by XTP/dITP diphosphohydrolase: rdgB.
2'-Deoxyinosine 5'-phosphate => Deoxyinosine. 2'-Deoxyinosine 5'-phosphate + H2O <=> Deoxyinosine + Orthophosphate (R12958, EC 3.1.3.5). Catalysed by 5'-nucleotidase: GCD22_01611; 5'/3'-nucleotidase: surE.
IDP <=> ITP. ATP + IDP <=> ADP + ITP (R00722, EC 2.7.4.6). Catalysed by nucleoside-diphosphate kinase: ndk.
dAMP <=> dADP. ATP + dAMP <=> ADP + dADP (R01547, EC 2.7.4.3). Catalysed by adenylate kinase: adk.
dAMP => Deoxyadenosine. dAMP + H2O <=> Deoxyadenosine + Orthophosphate (R02088, EC 3.1.3.5). Catalysed by 5'-nucleotidase: GCD22_01611; 5'/3'-nucleotidase: surE.

## Modules complete in this genome
Adenine ribonucleotide biosynthesis, IMP => ADP,ATP (M00049)
Guanine ribonucleotide biosynthesis, IMP => GDP,GTP (M00050)
Pyrimidine ribonucleotide biosynthesis, UMP => UDP/UTP,CDP/CTP (M00052)
Deoxyribonucleotide biosynthesis, ADP/GDP/CDP/UDP => dATP/dGTP/dCTP/dUTP (M00053)
Pyrimidine deoxyribonucleotide biosynthesis, UDP => dTTP (M00938)
